Retinol metabolism in Microcystis aeruginosa PCC 7005
Subsystem of Microcystis_aeruginosa_PCC_7005_net_KBase_model (jackmeersman/ComputationalBiologyResearch), a genome-scale metabolic model of Microcystis aeruginosa PCC 7005. It holds 4 reactions and 3 genes.
The model file names no subsystems; reactions are grouped by the subsystem or pathway that their identifiers have in BiGG, VMH, KEGG or MetaCyc, so a group may be only a fragment of its pathway.

1. Palmitoyl-CoA:retinol O-acyltransferase (rxn01701_c0), EC 2.3.1.76
   Palmitoyl-CoA + Retinol ⇌ CoA + Retinol palmitate  (cytosol_0)
   Genes: kb|g.215702.CDS.2865

2. Acyl-CoA:retinol O-acyltransferase (rxn06160_c0), EC 2.3.1.76
   Retinol + Acyl-CoA ⇌ CoA + H+ + Retinyl ester  (cytosol_0)
   Genes: kb|g.215702.CDS.2865

3. Retinol:NAD+ oxidoreductase (rxn01530_c0), EC 1.1.1.1, 1.1.1.105
   NAD + Retinol ⇌ NADH + H+ + Retinal  (cytosol_0)
   Genes: kb|g.215702.CDS.489 or kb|g.215702.CDS.4298

4. Palmitoyl-CoA:retinol O-acyltransferase (rxn11892_c0), EC 2.3.1.76
   Palmitoyl-CoA + 11-cis-Retinol ⇌ CoA + 11-cis-Retinyl palmitate  (cytosol_0)
   Genes: kb|g.215702.CDS.2865